G_Cysteine metabolism in an organism or community that the file does not name
Subsystem of nies144 (asaldivar93/haematococcus_lacustris), a genome-scale metabolic model of an organism or community that the file does not name. It holds 4 reactions and 6 genes.

1. cysteine synthase, EC 2.5.1.47, 2.5.1.65
   O-Acetyl-L-serine + Hydrogen sulfide → Acetate + L-Cysteine  (chloroplast)
   Genes: GFH16927.1 or GFH05936.1 or GFH22408.1 or GFH16927.1 or GFH22408.1 or GFH16927.1 or GFH22408.1 or GFH16927.1 or GFH22408.1

2. cysteine dioxygenase, EC 1.13.11.20
   L-Cysteine + O2 → 3-Sulfino-L-alanine + H+  (chloroplast)
   Genes: GFH12487.1 or GFH28669.1

3. cysteine synthase, thioredoxin, EC 2.5.1.47, 2.5.1.49, 4.2.99.8
   O-Acetyl-L-serine + Reduced thioredoxin + Thiosulfate → Acetate + L-Cysteine + H+ + HSO3 + Oxidized thioredoxin  (chloroplast)
   Genes: GFH16927.1 or GFH22408.1 or GFH16927.1 or GFH22408.1 or GFH16927.1 or GFH22408.1

4. cysteine---tRNA ligase
   ATP + L-Cysteine + tRNA(Cys) → AMP + L-Cysteinyl-tRNA(Cys) + Diphosphate  (cytoplasm)
   Genes: GFH15847.1 or GFH15847.1

Genes: GFH12487.1, GFH28669.1, GFH16927.1, GFH05936.1, GFH22408.1, GFH15847.1